Transport reactions in Homo sapiens (part 17 of 20)
Subsystem of blankName (saracardoso/Metabolic_Models), a genome-scale metabolic model of Homo sapiens. It holds 4034 reactions and 586 genes.

- 3,4-dihydroxyphenylacetate [cytosol] ⇌ 3,4-dihydroxyphenylacetate [extracellular]. (3, 4-Dihydroxyphenyl)Acetate (Dopac) Transport, Cytosol, encoded by SLC22A8 or SLC22A6. PMID 14737013.
- 3,4-dihydroxymandelate [cytosol] ⇌ 3,4-dihydroxymandelate [extracellular]. 3, 4-Dihydroxymandelate Transport, Cytosol, encoded by SLC22A8 or SLC22A6. PMID 14737013.
- 5-methoxytryptophol [cytosol] ⇌ 5-methoxytryptophol [extracellular]. 5-Methoxytryptophol Transport, Cytosol, encoded by SLC22A8 or SLC22A6. PMID 14737013.
- isobutyrylglycine [mitochondria] → isobutyrylglycine [cytosol]. Transport of Isobutyrylglycine into Cytosol, no gene assigned. PMID 20836999. Closed in the default model.
- isobutyrylglycine [cytosol] → isobutyrylglycine [extracellular]. Transport of Isobutyrylglycine into Extracellular Space (EC 3.1.2.2), no gene assigned. PMID 20836999. Closed in the default model.
- N-acetyl-L-cysteine [mitochondria] ⇌ N-acetyl-L-cysteine [cytosol]. Transport of N-Acetyl-L-Cysteine into Cytosol, no gene assigned.
- N-acetyl-L-cysteine [cytosol] ⇌ N-acetyl-L-cysteine [extracellular]. Transport of N-Acetyl-L-Cysteine into Extracellular Space, no gene assigned.
- 4-coumarate [mitochondria] → 4-coumarate [cytosol]. Transport of Trans-4-Coumarate, Mitochondrial, no gene assigned. Closed in the default model.
- 4-hydroxybenzoate [cytosol] → 4-hydroxybenzoate [extracellular]. Transport of 4-Hydroxybenzoate, Extracellular Space, no gene assigned.
- succinate semialdehyde [mitochondria] → succinate semialdehyde [cytosol]. Transport of Succinic Semialdehyde, Mitochondrial, no gene assigned. Closed in the default model.
- succinate semialdehyde [cytosol] → succinate semialdehyde [extracellular]. Transport of Succinic Semialdehyde, Extracellular Space (EC 3.1.2.2), no gene assigned. Closed in the default model.
- 15(R)-HEPE [endoplasmic reticulum] + ATP [endoplasmic reticulum] + H2O [endoplasmic reticulum] → 15(R)-HEPE [cytosol] + ADP [endoplasmic reticulum] + H+ [endoplasmic reticulum] + Pi [endoplasmic reticulum]. Transport of 15(R)-HEPE, Endoplasmatic Reticulum, Active Transport, no gene assigned. PMID 24653705, 9831619, 5555776, 23104810. Closed in the default model.
- 15(R)-HEPE [cytosol] + ATP [cytosol] + H2O [cytosol] → ADP [cytosol] + H+ [cytosol] + Pi [cytosol] + 15(R)-HEPE [extracellular]. Transport of 15(R)-HEPE, Extracellular Space, Active Transport (EC 3.1.2.2), no gene assigned. PMID 24653705, 9831619, 5555776, 23104810.
- ecgonine-methyl ester [endoplasmic reticulum] ⇌ ecgonine-methyl ester [cytosol]. Transport of Succinic Semialdehyde, Mitochondrial, no gene assigned.
- ecgonine-methyl ester [cytosol] ⇌ ecgonine-methyl ester [extracellular]. Transport of Succinic Semialdehyde, Extracellular Space, no gene assigned.
- 12-hydroxy-arachidonate [endoplasmic reticulum] + ATP [endoplasmic reticulum] + H2O [endoplasmic reticulum] → ADP [endoplasmic reticulum] + H+ [endoplasmic reticulum] + Pi [endoplasmic reticulum] + 12-hydroxy-arachidonate [cytosol]. Transport of 12 Hydroxy Arachidonic Acid, Endoplasmatic Reticulum, Active Transport, no gene assigned. PMID 9831619, 5555776, 23104810.
- ATP [cytosol] + H2O [cytosol] + 12-hydroxy-arachidonate [cytosol] → ADP [cytosol] + H+ [cytosol] + Pi [cytosol] + 12-hydroxy-arachidonate [extracellular]. Transport of 12 Hydroxy Arachidonic Acid, Extracellular Space, Active Transport, no gene assigned. PMID 9831619, 5555776, 23104810.
- 18-hydroxy-arachidonate [endoplasmic reticulum] + ATP [endoplasmic reticulum] + H2O [endoplasmic reticulum] → ADP [endoplasmic reticulum] + H+ [endoplasmic reticulum] + Pi [endoplasmic reticulum] + 18-hydroxy-arachidonate [cytosol]. Transport of 18 Hydroxy Arachidonic Acid, Endoplasmatic Reticulum, Active Transport, no gene assigned. PMID 9831619, 5555776, 23104810.
- ATP [cytosol] + H2O [cytosol] + 18-hydroxy-arachidonate [cytosol] → ADP [cytosol] + H+ [cytosol] + Pi [cytosol] + 18-hydroxy-arachidonate [extracellular]. Transport of 18 Hydroxy Arachidonic Acid, Extracellular Space, Active Transport, no gene assigned. PMID 9831619, 5555776, 23104810.
- squalene [endoplasmic reticulum] → squalene [cytosol]. Transport of Squalene, Endoplasmatic Reticulum, within Chylomicron, no gene assigned. PMID 10998465. Closed in the default model.
- squalene [cytosol] → squalene [extracellular]. Transport of Squalene, Extracellular Space, within Chylomicron, no gene assigned. PMID 10998465.
- 5-guanidino-2-oxopentanoate [peroxisome] ⇌ 5-guanidino-2-oxopentanoate [cytosol]. Transport of 5-Guanidino-2-Oxopentanoic Acid, Peroxisomal, no gene assigned.
- 5-guanidino-2-oxopentanoate [cytosol] ⇌ 5-guanidino-2-oxopentanoate [extracellular]. Transport of 5-Guanidino-2-Oxopentanoic Acid, Extracellular, no gene assigned.
- ATP [cytosol] + dehydroepiandrosterone [cytosol] + H2O [cytosol] → ADP [cytosol] + H+ [cytosol] + Pi [cytosol] + dehydroepiandrosterone [extracellular]. Transport of 3Beta-Hydroxyandrost-5-En-17-One, no gene assigned. PMID 15448171.
- 16alpha-hydroxydehydroepiandrosterone [endoplasmic reticulum] + ATP [cytosol] + H2O [cytosol] → ADP [cytosol] + H+ [cytosol] + Pi [cytosol] + 16alpha-hydroxydehydroepiandrosterone [cytosol]. Transport of 16Alpha-Hydroxydehydroepiandrosterone, Endoplasmatic Reticulum, no gene assigned. PMID 15290871. Closed in the default model.
- ATP [cytosol] + H2O [cytosol] + 16alpha-hydroxydehydroepiandrosterone [cytosol] → ADP [cytosol] + H+ [cytosol] + Pi [cytosol] + 16alpha-hydroxydehydroepiandrosterone [extracellular]. Transport of 16Alpha-Hydroxydehydroepiandrosterone, Extracellular, encoded by ABCB1. PMID 15290871. Closed in the default model.
- 5alpha-androstane-3,17-dione [endoplasmic reticulum] + ATP [cytosol] + H2O [cytosol] → 5alpha-androstane-3,17-dione [cytosol] + ADP [cytosol] + H+ [cytosol] + Pi [cytosol]. Transport of 5Alpha-Androstane-3, 17-Dione, Endoplasmatic Reticulum, no gene assigned. PMID 15290871. Closed in the default model.
- 5alpha-androstane-3,17-dione [cytosol] + ATP [cytosol] + H2O [cytosol] → ADP [cytosol] + H+ [cytosol] + Pi [cytosol] + 5alpha-androstane-3,17-dione [extracellular]. Transport of 5Alpha-Androstane-3, 17-Dione, Extracellular, encoded by ABCB1. PMID 15290871.
- ATP [cytosol] + estrone [cytosol] + H2O [cytosol] → ADP [cytosol] + H+ [cytosol] + Pi [cytosol] + estrone [extracellular]. Transport of Estrone, Extracellular, no gene assigned. PMID 15290871, 11105986.
- 2-hydroxyestrone [cytosol] + ATP [cytosol] + H2O [cytosol] → ADP [cytosol] + H+ [cytosol] + Pi [cytosol] + 2-hydroxyestrone [extracellular]. Transport of 2-Hydroxyestrone, Extracellular, no gene assigned. PMID 15290871, 11105986.
- cholesterol-ester-palm [endoplasmic reticulum] → cholesterol-ester-palm [cytosol]. Transport of Cholesterol-Ester-Palm, Endoplasmatic Reticulum, within Lipoproteins, no gene assigned. PMID 10998465. Closed in the default model.
- cholesterol-ester-palm [cytosol] → cholesterol-ester-palm [extracellular]. Transport of Cholesterol-Ester-Palm, Extracellular Space, within Lipoproteins, no gene assigned. PMID 10998465. Closed in the default model.
- 24-hydroxycholesterol [endoplasmic reticulum] → 24-hydroxycholesterol [cytosol]. Transport of (24S)-24-Hydroxycholesterol, Endoplasmatic Reticulum, within Lipoproteins, no gene assigned. PMID 10998465. Closed in the default model.
- 24-hydroxycholesterol [cytosol] → 24-hydroxycholesterol [extracellular]. Transport of (24S)-24-Hydroxycholesterol, Extracellular Space, within Lipoproteins, no gene assigned. PMID 10998465.
- 25-hydroxycholesterol [endoplasmic reticulum] → 25-hydroxycholesterol [cytosol]. Transport of 25-Hydroxycholesterol, Endoplasmatic Reticulum, within Lipoproteins, no gene assigned. PMID 10998465.
- 25-hydroxycholesterol [cytosol] → 25-hydroxycholesterol [extracellular]. Transport of 25-Hydroxycholesterol, Extracellular Space, within Lipoproteins, no gene assigned. PMID 10998465.
- desmosterol [endoplasmic reticulum] → desmosterol [cytosol]. Transport of Desmosterol, Endoplasmatic Reticulum, within Lipoproteins, no gene assigned. PMID 10998465. Closed in the default model.
- desmosterol [cytosol] → desmosterol [extracellular]. Transport of Desmosterol, Extracellular Space, within Lipoproteins, no gene assigned. PMID 10998465.
- 3-iodo-L-tyrosine [cytosol] + Na+ [extracellular] ⇌ Na+ [cytosol] + 3-iodo-L-tyrosine [extracellular]. Transport of 3-Iodo-L-Tyrosine, no gene assigned.
- 3,5-diiodo-L-tyrosine [cytosol] + Na+ [extracellular] ⇌ Na+ [cytosol] + 3,5-diiodo-L-tyrosine [extracellular]. Transport of 3, 5-Diiodo-L-Tyrosine, no gene assigned.
- 13-cis-retinoate [cytosol] ⇌ 13-cis-retinoate [extracellular]. Transport of 13-Cis-Retinoate, no gene assigned.
- 9-cis-retinoate [cytosol] ⇌ 9-cis-retinoate [extracellular]. Transport of 9-Cis-Retinoate, no gene assigned.
- 2,5-dihydroxybenzoate [cytosol] ⇌ 2,5-dihydroxybenzoate [extracellular]. 2, 5-Dihydroxybenzoate Diffusion, Cytosol, no gene assigned.
- formyl-N-acetyl-5-methoxykynurenamine [cytosol] ⇌ formyl-N-acetyl-5-methoxykynurenamine [extracellular]. Formyl-N-Acetyl-5-Methoxykynurenamine Diffusion, Cytosol, no gene assigned.
- peroxynitrite [cytosol] ⇌ peroxynitrite [extracellular]. Peroxynitrite Diffusion, Cytosol, no gene assigned. PMID 19267456.
- homocysteine-thiolactone [cytosol] ⇌ homocysteine-thiolactone [extracellular]. Transport of HomocysteineThiolactone, no gene assigned. PMID 22406444.
- ATP [cytosol] + gamma-glutamyl-cysteine [cytosol] + H2O [cytosol] → ADP [cytosol] + H+ [cytosol] + Pi [cytosol] + gamma-glutamyl-cysteine [extracellular]. Transport (ATP-Dependent) into Extracellular Space, no gene assigned. PMID 12897433.
- melatonin [cytosol] → melatonin [extracellular]. Melatonin Diffusion, Cytosol, no gene assigned. PMID 15649735.
- 6-hydroxymelatonin [cytosol] → 6-hydroxymelatonin [extracellular]. 6-Hydroxymelatonin Diffusion, Cytosol, no gene assigned.
- picolinic acid [cytosol] ⇌ picolinic acid [extracellular]. Assumed Passive Diffusion into Extracellular Space, no gene assigned.
- uroporphyrin I [cytosol] ⇌ uroporphyrin I [extracellular]. Assumed Passive Diffusion into Extracellular Space, no gene assigned.
- porphobilinogen [cytosol] ⇌ porphobilinogen [extracellular]. Assumed Passive Diffusion into Extracellular Space, no gene assigned.
- propane-1,2-diol [cytosol] ⇌ propane-1,2-diol [extracellular]. Assumed Passive Diffusion into Extracellular Space, no gene assigned.
- S-adenosylmethioninamine [cytosol] ⇌ S-adenosylmethioninamine [extracellular]. Assumed Passive Diffusion into Extracellular Space, no gene assigned. PMID 12031851.
- L-xylulose [cytosol] ⇌ L-xylulose [extracellular]. Assumed Passive Diffusion into Extracellular Space, no gene assigned.
- D-xylulose [cytosol] ⇌ D-xylulose [extracellular]. Assumed Passive Diffusion into Extracellular Space, no gene assigned.
- D-gluconic acid [cytosol] ⇌ D-gluconic acid [extracellular]. Assumed Passive Diffusion into Extracellular Space, no gene assigned.
- malonic-dialdehyde [cytosol] ⇌ malonic-dialdehyde [extracellular]. Assumed Passive Diffusion into Extracellular Space, no gene assigned. PMID 7132582.
- imidazole-4-acetate [extracellular] ⇌ imidazole-4-acetate [cytosol]. Assumed Passive Diffusion into Extracellular Space, no gene assigned.
- sphinganine [extracellular] ⇌ sphinganine [cytosol]. Passive Diffusion into Extracellular Space, no gene assigned. PMID 16009329, 25133174.
- sphinganine [cytosol] ⇌ sphinganine [endoplasmic reticulum]. MAR08737, no gene assigned.
- 2-arachidonoylglycerol [cytosol] ⇌ 2-arachidonoylglycerol [extracellular]. Assumed Passive Diffusion into Extracellular Space, no gene assigned. PMID 16808043, 25817877.
- 12,13-hydroxyoctadec-9(z)-enoate [cytosol] + ATP [cytosol] + H2O [cytosol] → ADP [cytosol] + H+ [cytosol] + Pi [cytosol] + 12,13-hydroxyoctadec-9(z)-enoate [extracellular]. Transport (ATP-Dependent) into Extracellular Space, no gene assigned. PMID 9831619, 5555776, 23104810.
- 9,10-hydroxyoctadec-12(Z)-enoate [cytosol] + ATP [cytosol] + H2O [cytosol] → ADP [cytosol] + H+ [cytosol] + Pi [cytosol] + 9,10-hydroxyoctadec-12(Z)-enoate [extracellular]. Transport (ATP-Dependent) into Extracellular Space, no gene assigned. PMID 9831619, 5555776, 23104810.
- fructose-1,6-bisphosphate [cytosol] ⇌ fructose-1,6-bisphosphate [extracellular]. Transport to Extracellular Space, no gene assigned.
- cocaine [extracellular] ⇌ cocaine [cytosol]. Transport of Cocaine, no gene assigned.
- cocaine [cytosol] ⇌ cocaine [endoplasmic reticulum]. Transport of Cocaine, Endoplasmic Reticulum, no gene assigned.
- 5-amino-2-oxopentanoic acid [peroxisome] ⇌ 5-amino-2-oxopentanoic acid [cytosol]. Transport of 5-Amino-2-Oxopentanoic Acid, Peroxisome, no gene assigned.
- 5-amino-2-oxopentanoic acid [cytosol] ⇌ 5-amino-2-oxopentanoic acid [extracellular]. Transport of 5-Amino-2-Oxopentanoic Acid, Extracellular, no gene assigned.
- lanosterol [endoplasmic reticulum] → lanosterol [cytosol]. Transport of Lanosterol, Endoplasmic Reticulum, no gene assigned. Closed in the default model.
- lanosterol [cytosol] → lanosterol [extracellular]. Transport of Lanosterol, no gene assigned. PMID 10998465.
- Dopamine 4-O-Sulphate [cytosol] → Dopamine 4-O-Sulphate [extracellular]. Dopamine 4-0-Sulfate Transport (Diffusion), no gene assigned. PMID 23826355.
- ATP [cytosol] + H2O [cytosol] + Dopamine-4-O-Glucuronide [cytosol] → ADP [cytosol] + H+ [cytosol] + Pi [cytosol] + Dopamine-4-O-Glucuronide [extracellular]. Dopamine 4-O-Glucuronide Transport (EC 3.6.3.44), encoded by ABCC1. Closed in the default model.
- ATP [cytosol] + H2O [cytosol] + Dopamine-3-O-Glucuronide [cytosol] → ADP [cytosol] + H+ [cytosol] + Pi [cytosol] + Dopamine-3-O-Glucuronide [extracellular]. Dopamine 3-O-Glucuronide Transport (EC 3.6.3.44), encoded by ABCC1. PMID 8640791. Closed in the default model.
- 5-S-glutathionyl-L-dopa [cytosol] + ATP [cytosol] + H2O [cytosol] → ADP [cytosol] + H+ [cytosol] + Pi [cytosol] + 5-S-glutathionyl-L-dopa [extracellular]. Transport of 5-S-Glutathionyl-L-Dopa (EC 3.6.3.44), encoded by RALBP1 or ABCC1. PMID 9164836. Closed in the default model.
- 5-S-cysteinyldopa [cytosol] → 5-S-cysteinyldopa [extracellular]. Transport of 5-S-Cysteinyldopa, no gene assigned. Closed in the default model.
- ATP [cytosol] + H2O [cytosol] + 4-S-Glutathionyl-5,6-Dihydroxyindoline [cytosol] → ADP [cytosol] + H+ [cytosol] + Pi [cytosol] + 4-S-Glutathionyl-5,6-Dihydroxyindoline [extracellular]. Transport of 4-S-Glutathionyl-5, 6-Dihydroxyindoline, no gene assigned. Closed in the default model.
- 5-S-Cysteinyldopamine [cytosol] → 5-S-Cysteinyldopamine [extracellular]. Transport of 5-S-Cysteinyldopamine, no gene assigned. Closed in the default model.
- 5-S-glutathionyl-dopamine [cytosol] + ATP [cytosol] + H2O [cytosol] → ADP [cytosol] + H+ [cytosol] + Pi [cytosol] + 5-S-glutathionyl-dopamine [extracellular]. Transport of 5-S-Glutathionyl-Dopamine (EC 3.6.3.44), encoded by RALBP1 or ABCC1. Closed in the default model.
- 6,7-dihydroxy-1,2,3,4-tetrahydroisoquinoline [cytosol] → 6,7-dihydroxy-1,2,3,4-tetrahydroisoquinoline [extracellular]. Transport of 6, 7-Dihydroxy-1, 2, 3, 4-Tetrahydroisoquinoline, no gene assigned. PMID 8420138. Closed in the default model.
- 1,2-dehydrosalsolinol [cytosol] ⇌ 1,2-dehydrosalsolinol [extracellular]. Transport of 6, 7-Dihydroxy-1, 2, 3, 4-Tetrahydroisoquinoline, no gene assigned. PMID 8420138.
- GA1 [extracellular] → GA1 [lysosome]. Ganglioside Ga1 (Asialo Gm1) Endocytosis, no gene assigned.
- Galactosyl Glucosyl Ceramide [extracellular] → Galactosyl Glucosyl Ceramide [Golgi apparatus]. Lactosylceramide Endocytosis, no gene assigned. Closed in the default model.
- Galactosyl Glucosyl Ceramide [extracellular] → Galactosyl Glucosyl Ceramide [lysosome]. Lactosylceramide Endocytosis, no gene assigned. Closed in the default model.
- GD3 [extracellular] → GD3 [Golgi apparatus]. Ganglioside Gd3 Endocytosis, no gene assigned.
- GD3 [extracellular] → GD3 [lysosome]. Ganglioside Gd3 Endocytosis, no gene assigned. Closed in the default model.
- GD3 [lysosome] → GD3 [cytosol]. Transport of Gd3, Lysosomal, no gene assigned.
- Ganglioside Gm1 [extracellular] → Ganglioside Gm1 [lysosome]. Ganglioside Gm1 Endocytosis, no gene assigned.
- GM2 [extracellular] → GM2 [Golgi apparatus]. Ganglioside Gm2 Endocytosis, no gene assigned.
- GM2 [extracellular] → GM2 [lysosome]. Ganglioside Gm2 Endocytosis, no gene assigned. Closed in the default model.
- 19-hydroxytestosterone [cytosol] ⇌ 19-hydroxytestosterone [endoplasmic reticulum]. Omega Hydroxy Testosterone Transport, no gene assigned.
- UDP-galactose [cytosol] → UDP-galactose [nucleus]. UDPgalactose Transport (Nuclear), no gene assigned. Closed in the default model.
- UDP-galactose [cytosol] → UDP-galactose [endoplasmic reticulum]. UDPgalactose Transport, Endoplasmatic Reticulum, no gene assigned. Closed in the default model.
- (9Z,12Z,15Z,18Z)-tetracosatetraenoyl-CoA [cytosol] ⇌ (9Z,12Z,15Z,18Z)-tetracosatetraenoyl-CoA [mitochondria]. Fatty Acid Intracellular Transport, Mitochondrial, no gene assigned.
- (6Z,9Z,12Z,15Z,18Z)-tetracosapentaenoyl-CoA [cytosol] ⇌ (6Z,9Z,12Z,15Z,18Z)-tetracosapentaenoyl-CoA [mitochondria]. Fatty Acid Intracellular Transport, Mitochondrial, no gene assigned.
- (9Z,12Z,15Z,18Z,21Z)-tetracosapentaenoyl-CoA [cytosol] ⇌ (9Z,12Z,15Z,18Z,21Z)-tetracosapentaenoyl-CoA [mitochondria]. Fatty Acid Intracellular Transport, Mitochondrial, no gene assigned.
- 3,4-Dihydroxyphenylethanol [extracellular] ⇌ 3,4-Dihydroxyphenylethanol [cytosol]. Transport of 3, 4-Dihydroxyphenylethanol via Passive Diffusion, no gene assigned.
- D-galactosyl-N-acylsphingosine [cytosol] ⇌ D-galactosyl-N-acylsphingosine [endoplasmic reticulum]. Galactocerebroside Intracellular Transport, no gene assigned.
- D-galactosyl-N-acylsphingosine [cytosol] → D-galactosyl-N-acylsphingosine [nucleus]. Galactocerebroside Intracellular Transport, no gene assigned. Closed in the default model.
- ceramide pool [cytosol] → ceramide pool [nucleus]. Ceramide Transport Protei, no gene assigned. Closed in the default model.
- GD1a [Golgi apparatus] → GD1a [cytosol]. Transport of Gd1A, no gene assigned. Closed in the default model.
- ADP [Golgi apparatus] + ATP [cytosol] → ADP [cytosol] + ATP [Golgi apparatus]. ADP/ATP Transporter, Golgi, no gene assigned. Closed in the default model.
- GD1b [cytosol] ⇌ GD1b [lysosome]. Transport of Gd1B, no gene assigned.
- PAP [lysosome] → PAP [cytosol]. Adenosine 3', 5'-Bisphosphate Lysosome Transport, no gene assigned.
- ATP [cytosol] + H2O [cytosol] + Cholic acid-24glucuronide, CA-24G [cytosol] → ADP [cytosol] + H+ [cytosol] + Pi [cytosol] + Cholic acid-24glucuronide, CA-24G [extracellular]. Glucuronidated bile acid excretion (CA-24G), encoded by ABCC2 or ABCC3 or ABCG2. PMID 10529008, 25210150. Closed in the default model.
- Cholic acid-24glucuronide, CA-24G [cytosol] → Cholic acid-24glucuronide, CA-24G [endoplasmic reticulum]. Glucuronidated Compound Transport (CA-24G), no gene assigned. Closed in the default model.
- ATP [cytosol] + H2O [cytosol] + Chenodeoxycholic acid-24glucuronide, CDCA-24G [cytosol] → ADP [cytosol] + H+ [cytosol] + Pi [cytosol] + Chenodeoxycholic acid-24glucuronide, CDCA-24G [extracellular]. Glucuronidated bile acid excretion (CDCA-24G), encoded by ABCC2 or ABCB11 or ABCC3 or ABCG2. PMID 10529008, 25210150. Closed in the default model.
- Chenodeoxycholic acid-24glucuronide, CDCA-24G [cytosol] → Chenodeoxycholic acid-24glucuronide, CDCA-24G [endoplasmic reticulum]. Glucuronidated Compound Transport (CDCA-24G), no gene assigned. Closed in the default model.
- ATP [cytosol] + H2O [cytosol] + Chenodeoxycholic acid-3glucuronide, CDCA-3G [cytosol] → ADP [cytosol] + H+ [cytosol] + Pi [cytosol] + Chenodeoxycholic acid-3glucuronide, CDCA-3G [extracellular]. Glucuronidated bile acid excretion (CDCA-3G), encoded by ABCC2 or ABCB11 or ABCC3 or ABCG2. PMID 10529008, 25210150. Closed in the default model.
- Chenodeoxycholic acid-3glucuronide, CDCA-3G [cytosol] → Chenodeoxycholic acid-3glucuronide, CDCA-3G [endoplasmic reticulum]. Glucuronidated Compound Transport (CDCA-3G), no gene assigned. Closed in the default model.
- ATP [cytosol] + H2O [cytosol] + Deoxycholic acid-24glucuronide, CDA-24G [cytosol] → ADP [cytosol] + H+ [cytosol] + Pi [cytosol] + Deoxycholic acid-24glucuronide, CDA-24G [extracellular]. Glucuronidated bile acid excretion (DCA-24g), encoded by ABCC2 or ABCB11 or ABCC3 or ABCG2. PMID 10529008, 25210150. Closed in the default model.
- Deoxycholic acid-24glucuronide, CDA-24G [cytosol] → Deoxycholic acid-24glucuronide, CDA-24G [endoplasmic reticulum]. Glucuronidated Compound Transport (DCA-24g), no gene assigned. Closed in the default model.
- ATP [cytosol] + H2O [cytosol] + Deoxycholic acid-3glucuronide, CDA-3G [cytosol] → ADP [cytosol] + H+ [cytosol] + Pi [cytosol] + Deoxycholic acid-3glucuronide, CDA-3G [extracellular]. Glucuronidated bile acid excretion (DCA-3G), encoded by ABCC2 or ABCB11 or ABCC3 or ABCG2. PMID 10529008, 25210150. Closed in the default model.
- Deoxycholic acid-3glucuronide, CDA-3G [cytosol] → Deoxycholic acid-3glucuronide, CDA-3G [endoplasmic reticulum]. Glucuronidated Compound Transport (DCA-3G), no gene assigned. Closed in the default model.
- ATP [cytosol] + H2O [cytosol] + Hyocholic acid-24glucuronide, HCA-24G [cytosol] → ADP [cytosol] + H+ [cytosol] + Pi [cytosol] + Hyocholic acid-24glucuronide, HCA-24G [extracellular]. Glucuronidated bile acid excretion (HCA-24G), encoded by ABCC2 or ABCB11 or ABCC3 or ABCG2. PMID 10529008, 25210150. Closed in the default model.
- Hyocholic acid-24glucuronide, HCA-24G [cytosol] → Hyocholic acid-24glucuronide, HCA-24G [endoplasmic reticulum]. Glucuronidated Compound Transport (HCA-24G), no gene assigned. Closed in the default model.
- ATP [cytosol] + H2O [cytosol] + Hyocholic acid-6glucuronide, HCA-6G [cytosol] → ADP [cytosol] + H+ [cytosol] + Pi [cytosol] + Hyocholic acid-6glucuronide, HCA-6G [extracellular]. Glucuronidated bile acid excretion (HCA-6G), encoded by ABCC2 or ABCB11 or ABCC3 or ABCG2. PMID 10529008, 25210150. Closed in the default model.
- Hyocholic acid-6glucuronide, HCA-6G [cytosol] → Hyocholic acid-6glucuronide, HCA-6G [endoplasmic reticulum]. Glucuronidated Compound Transport (HCA-6G), no gene assigned. Closed in the default model.
- ATP [cytosol] + H2O [cytosol] + Hyodeoxycholic acid-24glucuronide, HDCA-24G [cytosol] → ADP [cytosol] + H+ [cytosol] + Pi [cytosol] + Hyodeoxycholic acid-24glucuronide, HDCA-24G [extracellular]. Glucuronidated bile acid excretion (HDCA-24G), encoded by ABCC2 or ABCB11 or ABCC3 or ABCG2. PMID 10529008, 25210150. Closed in the default model.
- Hyodeoxycholic acid-24glucuronide, HDCA-24G [cytosol] → Hyodeoxycholic acid-24glucuronide, HDCA-24G [endoplasmic reticulum]. Glucuronidated Compound Transport (HDCA-24G), no gene assigned. Closed in the default model.
- ATP [cytosol] + H2O [cytosol] + Hyodeoxycholic acid-6glucuronide, HDCA-6G [cytosol] → ADP [cytosol] + H+ [cytosol] + Pi [cytosol] + Hyodeoxycholic acid-6glucuronide, HDCA-6G [extracellular]. Glucuronidated bile acid excretion (HDCA-6G), encoded by ABCC2 or ABCB11 or ABCC3 or ABCG2. PMID 10529008, 25210150. Closed in the default model.
- Hyodeoxycholic acid-6glucuronide, HDCA-6G [cytosol] → Hyodeoxycholic acid-6glucuronide, HDCA-6G [endoplasmic reticulum]. Glucuronidated Compound Transport (HDCA-6G), no gene assigned. Closed in the default model.
- ATP [cytosol] + H2O [cytosol] + Lithocholic acid-24glucuronide, CDCA-24G [cytosol] → ADP [cytosol] + H+ [cytosol] + Pi [cytosol] + Lithocholic acid-24glucuronide, CDCA-24G [extracellular]. Glucuronidated bile acid excretion (LCA-24G), encoded by ABCC2 or ABCB11 or ABCC3 or ABCG2. PMID 10529008, 25210150. Closed in the default model.
- Lithocholic acid-24glucuronide, CDCA-24G [cytosol] → Lithocholic acid-24glucuronide, CDCA-24G [endoplasmic reticulum]. Glucuronidated Compound Transport (LCA-24G), no gene assigned. Closed in the default model.
- ATP [cytosol] + H2O [cytosol] + Lithocholic acid-3glucuronide, CDCA-3G [cytosol] → ADP [cytosol] + H+ [cytosol] + Pi [cytosol] + Lithocholic acid-3glucuronide, CDCA-3G [extracellular]. Glucuronidated bile acid excretion (LCA-3G), encoded by ABCC2 or ABCB11 or ABCC3 or ABCG2. PMID 10529008, 25210150. Closed in the default model.
- Lithocholic acid-3glucuronide, CDCA-3G [cytosol] → Lithocholic acid-3glucuronide, CDCA-3G [endoplasmic reticulum]. Glucuronidated Compound Transport (LCA-3G), no gene assigned. Closed in the default model.
- hyodeoxycholate [cytosol] → hyodeoxycholate [endoplasmic reticulum]. Bile salt transport (hyodeoxycholic acid), no gene assigned. PMID 15975683. Closed in the default model.
- 1-alpha,25-dihydroxyvitamin D2 [mitochondria] → 1-alpha,25-dihydroxyvitamin D2 [cytosol]. 1A25HVITD2tm, no gene assigned. Closed in the default model.
- 1-alpha,25-dihydroxyvitamin D2 [cytosol] → 1-alpha,25-dihydroxyvitamin D2 [extracellular]. 1A25HVITD2t, no gene assigned. Closed in the default model.
- H+ [inner mitochondria] → H+ [mitochondria]. Htmi, encoded by SLC25A14 or UCP1 or SLC25A27 or UCP3 or UCP2. Closed in the default model.
- biomass [cytosol] → biomass [extracellular]. MAR10023, no gene assigned.
- acyl-CoA pool [cytosol] ⇌ acyl-CoA pool [peroxisome]. acyl-CoA pool transport (Cytosol to Peroxisome), no gene assigned.
- TAG-chylomicron pool [cytosol] → TAG-chylomicron pool [extracellular]. TAG-chylomicron pool transport (Cytosol to Extracellular), no gene assigned.
- TAG-chylomicron pool [cytosol] ⇌ TAG-chylomicron pool [lysosome]. TAG-chylomicron pool transport (Cytosol to Lysosome), no gene assigned.
- 1,2-diacylglycerol-LD-PC pool [cytosol] ⇌ 1,2-diacylglycerol-LD-PC pool [Golgi apparatus]. 1,2-diacylglycerol-LD-PC pool transport(Cytosol to Golgi apparatus), no gene assigned.
- 1,2-diacylglycerol-LD-PC pool [cytosol] ⇌ 1,2-diacylglycerol-LD-PC pool [nucleus]. 1,2-diacylglycerol-LD-PC pool transport(Cytosol to Nucleus), no gene assigned.
- 1,2-diacylglycerol-LD-PC pool [cytosol] → 1,2-diacylglycerol-LD-PC pool [extracellular]. 1,2-diacylglycerol-LD-PC pool transport(Cytosol to Extracellular), no gene assigned.
- 1,2-diacylglycerol-LD-PI pool [cytosol] ⇌ 1,2-diacylglycerol-LD-PI pool [nucleus]. 1,2-diacylglycerol-LD-PI pool transport(Cytosol to Extracellular), no gene assigned.
- CDP-diacylglycerol-CL pool [cytosol] ⇌ CDP-diacylglycerol-CL pool [mitochondria]. CDP-diacylglycerol-CL pool transport(Cytosol to Mitochondria), no gene assigned.
- fatty acid-chylomicron pool [cytosol] → fatty acid-chylomicron pool [extracellular]. fatty acid-chylomicron pool transport(Cytosol to Extracellular), no gene assigned.
- fatty acid-VLDL pool [cytosol] → fatty acid-VLDL pool [extracellular]. fatty acid-VLDL pool transport(Cytosol to Extracellular), no gene assigned.
- phosphatidate-LD-PI pool [cytosol] → phosphatidate-LD-PI pool [mitochondria]. phosphatidate-LD-PI pool transport(Cytosol to Mitochondria), no gene assigned. Closed in the default model.
- phosphatidate-LD-PI pool [cytosol] → phosphatidate-LD-PI pool [endoplasmic reticulum]. phosphatidate-LD-PI pool transport(Cytosol to Endoplasmic reticulum), no gene assigned. Closed in the default model.
- [protein] [cytosol] ⇌ [protein] [endoplasmic reticulum]. protein transport (Cytosol to Endoplasmic reticulum), no gene assigned.
- N-formyl-L-glutamate [cytosol] → N-formyl-L-glutamate [extracellular]. N-formyl-L-glutamate transport (Cytosol to Extracellular), no gene assigned. Closed in the default model.
- ATP [cytosol] + H2O [cytosol] + taurodehydrocholic acid [cytosol] → ADP [cytosol] + H+ [cytosol] + Pi [cytosol] + taurodehydrocholic acid [extracellular]. MAR10100, encoded by ABCB11 or ABCC3. PMID 17404808, 19498215. Closed in the default model.
- ATP [cytosol] + H2O [cytosol] + taurohyocholic acid [cytosol] → ADP [cytosol] + H+ [cytosol] + Pi [cytosol] + taurohyocholic acid [extracellular]. MAR10101, encoded by ABCB11 or ABCC3. PMID 17404808, 19498215. Closed in the default model.
- ATP [cytosol] + H2O [cytosol] + glycohyocholic acid [cytosol] → ADP [cytosol] + H+ [cytosol] + Pi [cytosol] + glycohyocholic acid [extracellular]. MAR10102, encoded by ABCB11 or ABCC3. PMID 17404808, 19498215. Closed in the default model.
- ATP [cytosol] + H2O [cytosol] + glycodehydrocholic acid [cytosol] → ADP [cytosol] + H+ [cytosol] + Pi [cytosol] + glycodehydrocholic acid [extracellular]. MAR10109, encoded by ABCB11 or ABCC3. PMID 17404808, 19498215. Closed in the default model.
- ATP [cytosol] + H2O [cytosol] + tauro-omega-muricholic acid [cytosol] → ADP [cytosol] + H+ [cytosol] + Pi [cytosol] + tauro-omega-muricholic acid [extracellular]. MAR10117, encoded by ABCB11 or ABCC3. PMID 17404808, 19498215. Closed in the default model.
- ATP [cytosol] + H2O [cytosol] + glycohyodeoxycholic acid [cytosol] → ADP [cytosol] + H+ [cytosol] + Pi [cytosol] + glycohyodeoxycholic acid [extracellular]. MAR10126, encoded by ABCB11 or ABCC3. PMID 17404808, 19498215. Closed in the default model.
- activation-ppara [nucleus] → activation-ppara [cytosol]. MAR00025, encoded by ME1 or TRIB3 or SULT2A1 or HMGCS1 or G0S2 or SLC27A1 or GLIPR1 or RGL1 or TNFRSF21 or TIAM2 or PLIN2 or NPAS2 or TXNRD1. PMID 12505311, 14999402, 19710929, 17604218, 16476485, 18288277, 16503871, 10529898, 11330046. Closed in the default model.
- activation-ppara [cytosol] → activation-ppara [nucleus]. MAR00030, encoded by PDK4 or ABCB4 or FAS or SREBF1 or SCD or PLTP or SULT2A1 or CBX1 or CPT1A or APOA5 or EHHADH or ACADM or APOA1 or SLC27A1 or HMGCS2 or FADS2 or CD36 or MTTP or PLIN2 or FADS1 or ACSL1 or UGT2B4 or CPT2 or APOA2 or ACOX1 or FABP1 or ABCA1 or PLIN1 or PEX11A or SLC27A4 or GPD1 or ANGPTL4 or FASN or LPL or CIDEA or PNPLA2 or DGAT1 or PDIA2 or CYP4A11 or ACACA. PMID 12505311, 14999402, 19710929, 17604218, 16476485, 18288277, 16503871, 10529898, 11330046. Closed in the default model.
- 7alpha,12alpha-dihydroxycholest-4-en-3-one [endoplasmic reticulum] + ATP [endoplasmic reticulum] + H2O [endoplasmic reticulum] → 7alpha,12alpha-dihydroxycholest-4-en-3-one [cytosol] + ADP [endoplasmic reticulum] + H+ [endoplasmic reticulum] + Pi [endoplasmic reticulum]. MAR01592, no gene assigned. PMID 12543708. Closed in the default model.
- 7alpha,12alpha-dihydroxycholest-4-en-3-one [cytosol] → 7alpha,12alpha-dihydroxycholest-4-en-3-one [endoplasmic reticulum]. MAR01593, no gene assigned. PMID 12543708. Closed in the default model.
- 7alpha,12alpha-dihydroxycholest-4-en-3-one [cytosol] + ATP [cytosol] + H2O [cytosol] → ADP [cytosol] + H+ [cytosol] + Pi [cytosol] + 7alpha,12alpha-dihydroxycholest-4-en-3-one [extracellular]. Transport of 7Alpha, 12Alpha-Dihydroxycholest-4-En-3-One, Active Transport, encoded by ABCB11 or ABCC3 or ABCC11. PMID 19498215. Closed in the default model.
- guanidine [cytosol] → guanidine [extracellular]. MAR09581, encoded by SLC22A3 or SLC22A1. Closed in the default model.
- guanidine [extracellular] + H+ [extracellular] → guanidine [cytosol] + H+ [cytosol]. MAR09582, encoded by SLC47A1 or SLC47A2. Closed in the default model.
- metformin [cytosol] → metformin [extracellular]. MAR09583, encoded by SLC22A2 or SLC22A1. Closed in the default model.
- H+ [extracellular] + metformin [extracellular] → H+ [cytosol] + metformin [cytosol]. MAR09584, encoded by SLC47A1 or SLC47A2. Closed in the default model.
- cholesterol [cytosol] ⇌ cholesterol [extracellular]. MAR00018, encoded by NPC1L1.
- cholesterol-ester pool [extracellular] → cholesterol-ester pool [lysosome]. MAR00019, encoded by SCARB1.
- cholesterol-ester pool [lysosome] → cholesterol-ester pool [endoplasmic reticulum]. MAR03597, no gene assigned. Closed in the default model.
- cholesterol-ester pool [cytosol] ⇌ cholesterol-ester pool [endoplasmic reticulum]. MAR00020, no gene assigned.
- glycerol [cytosol] ⇌ glycerol [extracellular]. MAR00444, encoded by AQP7 or AQP3 or AQP7B. PMID 9124577.
- glycerol [extracellular] + H2O [extracellular] → glycerol [cytosol] + H2O [cytosol]. Water And Glycerol Transport by Aqp, encoded by AQP9 or AQP10 or AQP7 or AQP3. Closed in the default model.
- glycerol [cytosol] ⇌ glycerol [mitochondria]. MAR00446, no gene assigned. PMID 9124577.
- ATP [cytosol] + H2O [cytosol] + PE-LD pool [cytosol] → ADP [cytosol] + H+ [cytosol] + PE-LD pool [extracellular] + Pi [cytosol]. MAR00469, no gene assigned. PMID 12663868, 16622704, 17404808. Closed in the default model.
- ATP [cytosol] + H2O [cytosol] + PE-LD pool [extracellular] → ADP [cytosol] + H+ [cytosol] + PE-LD pool [cytosol] + Pi [cytosol]. Phosphatidylethanolamine Flippase (EC 3.6.3.1), encoded by ABCB4 or ATP8A1 or ATP10A. PMID 10198212, 10856717, 11353404. Closed in the default model.
- PE-LD pool [cytosol] ⇌ PE-LD pool [mitochondria]. MAR08528, no gene assigned.
- PE-LD pool [cytosol] → PE-LD pool [endoplasmic reticulum]. MAR00464, no gene assigned. Closed in the default model.
- ATP [cytosol] + H2O [cytosol] + PE-LD pool [cytosol] → ADP [cytosol] + H+ [cytosol] + PE-LD pool [mitochondria] + Pi [cytosol]. Phosphatidylethanolamine Flippase (EC 3.6.3.1), encoded by ATP8A1 or ATP10A. PMID 10198212, 10856717, 11353404.
- PE-LD pool [extracellular] ⇌ PE-LD pool [cytosol]. Phosphatidylethanolamine Transport (EC 2.3.1.12), no gene assigned. PMID 11591435, 12814641, 15599942, 1679347, 7487879, 8188243.
- ATP [endoplasmic reticulum] + cholesterol [endoplasmic reticulum] + H2O [endoplasmic reticulum] → ADP [endoplasmic reticulum] + cholesterol [cytosol] + H+ [endoplasmic reticulum] + Pi [endoplasmic reticulum]. MAR01910, no gene assigned. PMID 15209530. Closed in the default model.
- ATP [cytosol] + cholesterol [cytosol] + H2O [cytosol] → ADP [cytosol] + cholesterol [extracellular] + H+ [cytosol] + Pi [cytosol]. MAR01911, encoded by (ABCG5 and ABCG8) or ABCA1 or ABCG1. PMID 12663868, 16622704, 17404808. Closed in the default model.
- cholesterol + PAPS → cholesterol-sulfate + H+ + PAP in the cytosol. MAR01919 (EC 2.8.2.2), encoded by SULT2B1 or SULT1A3.
- cholesterol-sulfate [cytosol] ⇌ cholesterol-sulfate [endoplasmic reticulum]. MAR07949, no gene assigned.
- cholesterol-sulfate [cytosol] → cholesterol-sulfate [extracellular]. Transport of Cholesterol Sulfate, Extracellular Space, within Lipoproteins, no gene assigned. PMID 10998465.
- cholesterol [cytosol] → cholesterol [mitochondria]. MAR01915, no gene assigned. Closed in the default model.
- cholesterol [lysosome] ⇌ cholesterol [mitochondria]. MAR05046, encoded by STARD3.
- cholesterol [cytosol] ⇌ cholesterol [lysosome]. MAR01917, encoded by HDLBP or NPC1.
- cholesterol [lysosome] → cholesterol [endoplasmic reticulum]. MAR05045, no gene assigned. Closed in the default model.
- cholesterol [cytosol] ⇌ cholesterol [endoplasmic reticulum]. MAR01530, no gene assigned.
- cholesterol [endoplasmic reticulum] → cholesterol [mitochondria]. Cholesterol Intracellular Transport, no gene assigned. PMID 12370263, 12770731. Closed in the default model.
- ATP [endoplasmic reticulum] + cholesterol [endoplasmic reticulum] + H2O [endoplasmic reticulum] → ADP [endoplasmic reticulum] + cholesterol [extracellular] + H+ [endoplasmic reticulum] + Pi [endoplasmic reticulum]. ATP-Binding Cassette (ABC) Tcdb:3.A.1.204.5, encoded by ABCG5 and ABCG8. PMID 15209530. Closed in the default model.
- cholesterol [cytosol] ⇌ cholesterol [Golgi apparatus]. MAR01916, encoded by HDLBP or NPC1.
- ATP [cytosol] + cholesterol [Golgi apparatus] + H2O [cytosol] → ADP [cytosol] + cholesterol [cytosol] + H+ [cytosol] + Pi [cytosol]. MAR08661, encoded by ABCA1.
- fructose [cytosol] ⇌ fructose [extracellular]. MAR04321, encoded by SLC2A9 or SLC2A11 or SLC2A8 or SLC2A5 or SLC2A2 or SLC2A7. PMID 12750891.
- fructose [extracellular] + Na+ [extracellular] → fructose [cytosol] + Na+ [cytosol]. MAR08872, encoded by SLC5A9. Closed in the default model.
- adenosine [cytosol] + inosine [extracellular] ⇌ adenosine [extracellular] + inosine [cytosol]. MAR04844 (EC 2.3.1.85), encoded by FASN. PMID 1550832, 8438778.
- adenosine [extracellular] + Na+ [extracellular] → adenosine [cytosol] + Na+ [cytosol]. MAR04845, encoded by SLC28A2 or SLC28A1 or SLC28A3. PMID 12856181, 10772724. Closed in the default model.
- adenosine [cytosol] → adenosine [extracellular]. MAR05032, encoded by SLC29A1 or SLC29A4 or SLC29A2. PMID 12838422, 12006583, 14747464, 16595656, 17187757, 17279066, 7479738. Closed in the default model.
- adenosine [extracellular] + 2 Na+ [extracellular] → adenosine [cytosol] + 2 Na+ [cytosol]. MAR06355, encoded by SLC28A3. PMID 12856181.
- adenosine [cytosol] ⇌ adenosine [mitochondria]. MAR05031, encoded by SLC29A1. PMID 12838422, 12006583, 14747464, 16595656, 17187757, 17279066, 7479738.
- adenosine [cytosol] → adenosine [lysosome]. MAR07714, encoded by SLC29A3. Closed in the default model.
- adenosine [extracellular] + H+ [extracellular] → adenosine [cytosol] + H+ [cytosol]. Adenosine Transport Cnt3, encoded by SLC29A4 or SLC28A3. Closed in the default model.
- inosine [cytosol] → inosine [extracellular]. MAR05042, encoded by SLC29A1 or SLC29A2. PMID 12838422, 12006583, 14747464, 16595656, 17187757, 17279066, 7479738. Closed in the default model.
- inosine [extracellular] + Na+ [extracellular] → inosine [cytosol] + Na+ [cytosol]. MAR06353, encoded by SLC28A2 or SLC28A3. PMID 12856181, 10772724. Closed in the default model.
- H+ [extracellular] + inosine [extracellular] ⇌ H+ [cytosol] + inosine [cytosol]. Inosine Transport in via Proton Symport, Reversible, encoded by SLC28A3.